Drug metabolism - other enzymes in an organism or community that the file does not name
Subsystem of Thaum_fixed (rlr2931/effective-tribble), a genome-scale metabolic model of an organism or community that the file does not name. It holds 5 reactions and 5 genes.
The model file names no subsystems; reactions are grouped by the subsystem or pathway that their identifiers have in BiGG, VMH, KEGG or MetaCyc, so a group may be only a fragment of its pathway.

reaction | equation | compartment | EC | gene rule | PMID
R08221: 5'-deoxy-5-fluorocytidine aminohydrolase | H2O + 5'-Deoxy-5-fluorocytidine ⇌ NH3 + Doxifluridine | cytoplasm | 3.5.4.5 | Nmar_1471 | -
R08227: 5,6-dihydro-5-fluorouracil amidohydrolase | H2O + 5-Fluorodihydrouracil ⇌ 2-Fluoro-3-ureidopropionic acid | cytoplasm | 3.5.2.2 | Nmar_0214 | -
R08231: 5-fluorouridine monophosphate:diphosphate phospho-alpha-D-ribosyl-transferase | PRPP + 5-FU ⇌ PPi + 5-Fluorouridine monophosphate | cytoplasm | 2.4.2.10 | Nmar_0289 | -
R08240: 6-thioinosine 5'-monophosphate:NAD + oxidoreductase | NAD + H2O + 6-Thioinosine 5'-monophosphate ⇌ H+ + NADH + 6-Thioxanthine 5'-monophosphate | cytoplasm | 1.1.1.205 | Nmar_1569 | -
R08244: 6-thioxanthine 5'-monophosphate:L-glutamine amido-ligase (AMP-forming) | H2O + ATP + L-Glutamine + 6-Thioxanthine 5'-monophosphate → AMP + PPi + L-Glutamate + 6-Thioguanosine monophosphate | cytoplasm | 6.3.5.2 | Nmar_1573 | -

Genes: Nmar_1471, Nmar_0214, Nmar_0289, Nmar_1569, Nmar_1573